candida_albicans (mohammadmirhakkak/Candida-albicans-microbiome-interaction): Arachidonic acid metabolism
Organism: Candida albicans
17 reactions and 6 genes.
The model file names no subsystems; reactions are grouped by the subsystem or pathway that their identifiers have in BiGG, VMH, KEGG or MetaCyc, so a group may be only a fragment of its pathway.

reaction | equation | compartment | EC | gene rule | PMID
rxn04848 | (5Z,8Z,11Z,13E)-(15S)-15-hydroperoxyicosa-5,8,11,13-tetraenoate <-> 15H-11,12-EETA | cytosol | - | DIT2 [CAALFM_CR04630CA] | -
rxn04857 | NADPH + oxygen + arachidonate -> H2O + NADP(+) + (5Z,11Z,14Z)-8,9-Epoxyeicosa-5,11,14-trienoic acid | cytosol | - | (COQ6 [CAALFM_C103550CA] and CAALFM_C501290CA) or (DIT2 [CAALFM_CR04630CA] and DIT1 [CAALFM_CR04640WA]) | -
11-epi-Prostaglandin F2alpha:NADP+ 11-oxidoreductase | NADP(+) + 11-epi-PGF2a <-> NADPH + prostaglandin D2 | cytosol | - | - | -
rxn04849 | (5Z,8Z,11Z,13E)-(15S)-15-hydroperoxyicosa-5,8,11,13-tetraenoate <-> 11H-14,15-EETA | cytosol | - | DIT2 [CAALFM_CR04630CA] | -
rxn04860 | NADPH + oxygen + arachidonate -> H2O + NADP(+) + 16(R)-HETE | cytosol | - | DIT2 [CAALFM_CR04630CA] | -
(5-Glutamyl)-peptide:amino-acid 5-glutamyltransferase | Amino acid + leukotriene-C4 <-> 5-L-Glutamyl amino acid + Leukotriene D4 | cytosol | - | CIS2 [CAALFM_C100550WA] or ECM38 [CAALFM_C403540CA] | -
rxn04854 | NADPH + oxygen + arachidonate -> H2O + NADP(+) + 14,15-EET | cytosol | - | (COQ6 [CAALFM_C103550CA] and CAALFM_C501290CA) or (DIT2 [CAALFM_CR04630CA] and DIT1 [CAALFM_CR04640WA]) | -
rxn04852 | NADPH + oxygen + arachidonate -> H2O + NADP(+) + 19(S)-HETE | cytosol | - | (COQ6 [CAALFM_C103550CA] and CAALFM_C501290CA) or (DIT2 [CAALFM_CR04630CA] and DIT1 [CAALFM_CR04640WA]) | -
rxn04850 | 11,12,15-THETA -> H2O + 15H-11,12-EETA | cytosol | - | DIT2 [CAALFM_CR04630CA] | -
Glutathione: 5-HPETE oxidoreductase | 2 glutathione + (6E,8Z,11Z,14Z)-(5s)-5-hydroperoxycosa-6,8,11,14-tetraenoate <-> H2O + glutathione disulfide + 5-HETE | cytosol | - | - | -
Glutathione: 15-HPETE oxidoreductase | 2 glutathione + (5Z,8Z,11Z,13E)-(15S)-15-hydroperoxyicosa-5,8,11,13-tetraenoate <-> H2O + glutathione disulfide + (15S)-15-hydroxy-5,8,11-cis-13-trans-icosatetraenoate | cytosol | - | - | -
rxn02734 | H2O + thromboxane A2 <-> Thromboxane B2 | cytosol | - | - | -
rxn04858 | NADPH + oxygen + arachidonate -> H2O + NADP(+) + 5,6-EET | cytosol | - | (COQ6 [CAALFM_C103550CA] and CAALFM_C501290CA) or (DIT2 [CAALFM_CR04630CA] and DIT1 [CAALFM_CR04640WA]) | -
rxn04856 | NADPH + oxygen + arachidonate -> H2O + NADP(+) + 11,12-EET | cytosol | - | (COQ6 [CAALFM_C103550CA] and CAALFM_C501290CA) or (DIT2 [CAALFM_CR04630CA] and DIT1 [CAALFM_CR04640WA]) | -
thioredoxin:(5Z,9alpha,11alpha,13E,15S)-9,11-epidioxy-15-hydroxy-prosta-5,13-dienoate oxidoreductase | Reduced thioredoxin + prostaglandin-H2 <-> Oxidized thioredoxin + prostaglandin F2alpha | cytosol | - | - | -
rxn02514 | H2O + prostaglandin I2 <-> 6-Keto-PGF1a | cytosol | - | - | -
rxn04851 | 11,14,15-THETA -> H2O + 11H-14,15-EETA | cytosol | - | DIT2 [CAALFM_CR04630CA] | -